One subsystem of Path2Models BMID000000142217, a genome-scale metabolic model of Bifidobacterium animalis subsp. animalis (strain ATCC 25527 / DSM 20104 / JCM 1190 / R101-8): 15 reactions and 11 genes.
The model assigns no subsystems; reactions are grouped by the KEGG pathway of their KEGG reaction, so a group may be only a fragment of its pathway. Arrows are two-way because the pipeline did not curate directions.

reaction | equation | compartment | EC | gene rule | PMID
D-fructose-1,6-bisphosphate D-glyceraldehyde-3-phosphate-lyase (glycerone-phosphate-forming) | D-fructofuranose 1,6-bisphosphate(4-) ⇌ D-glyceraldehyde 3-phosphate + glycerone phosphate | intracellular | 4.1.2.13 | BANAN_00645 | -
D-glyceraldehyde-3-phosphate:NAD+ oxidoreductase (phosphorylating) | H(+) + NADH(2-) + 3-phosphonato-D-glyceroyl phosphate(4-) ⇌ D-glyceraldehyde 3-phosphate + NAD(+) + phosphate | intracellular | 1.2.1.12, 1.2.1.13, 1.2.1.59 | BANAN_05725 | -
D-glyceraldehyde-3-phosphate aldose-ketose-isomerase | glycerone phosphate ⇌ D-glyceraldehyde 3-phosphate | intracellular | 5.3.1.1 | BANAN_04205 | -
Sedoheptulose-7-phosphate:D-glyceraldehyde-3-phosphate glycolaldehyde transferase | sedoheptulose 7-phosphate(2-) + D-glyceraldehyde 3-phosphate ⇌ D-xylulose 5-phosphate(2-) + D-ribose 5-phosphate | intracellular | 2.2.1.1 | BANAN_04165 | -
D-ribose-5-phosphate aldose-ketose-isomerase | D-ribulose 5-phosphate(2-) ⇌ D-ribose 5-phosphate | intracellular | 5.3.1.20, 5.3.1.6 | BANAN_02190 | -
D-Ribulose-5-phosphate 3-epimerase | D-xylulose 5-phosphate(2-) ⇌ D-ribulose 5-phosphate(2-) | intracellular | 5.1.3.1 | BANAN_03915 | -
D-Fructose 6-phosphate:D-glyceraldehyde-3-phosphate glycolaldehyde transferase | D-xylulose 5-phosphate(2-) + D-erythrose 4-phosphate(2-) ⇌ D-glyceraldehyde 3-phosphate + beta-D-fructofuranose 6-phosphate(2-) | intracellular | 2.2.1.1 | BANAN_04165 | -
D-glyceraldehyde-3-phosphate:NADP+ oxidoreductase (phosphorylating) | H(+) + 3-phosphonato-D-glyceroyl phosphate(4-) + NADPH ⇌ NADP(+) + D-glyceraldehyde 3-phosphate + phosphate | intracellular | 1.2.1.13, 1.2.1.59 | BANAN_05725 | -
D-fructose-6-phosphate D-erythrose-4-phosphate-lyase (adding phosphate; acetyl-phosphate-forming) | H2O + D-erythrose 4-phosphate(2-) + acetyl phosphate(2-) ⇌ beta-D-fructofuranose 6-phosphate(2-) + phosphate | intracellular | 4.1.2.22, 4.1.2.9 | BANAN_04800 | -
Sedoheptulose 1,7-bisphosphate D-glyceraldehyde-3-phosphate-lyase | D-erythrose 4-phosphate(2-) + glycerone phosphate ⇌ sedoheptulose 1,7-bisphosphate(4-) | intracellular | 4.1.2.-, 4.1.2.13 | BANAN_00645 | -
ATP:3-phospho-D-glycerate 1-phosphotransferase | 3-phosphonato-D-glyceroyl phosphate(4-) + ADP ⇌ 3-phospho-D-glycerate + ATP | intracellular | 2.7.2.3 | BANAN_04210 | -
L-Alanine:2-oxoglutarate aminotransferase | pyruvate + L-glutamate ⇌ 2-oxoglutarate + L-alanine zwitterion | intracellular | 2.6.1.2 | BANAN_04190 or BANAN_01325 | -
L-Aspartate:2-oxoglutarate aminotransferase | oxaloacetate + L-glutamate ⇌ 2-oxoglutarate + L-aspartate(1-) | intracellular | 2.6.1.1 | BANAN_01325 or BANAN_04190 | -
phosphate:oxaloacetate carboxy-lyase (adding phosphate;phosphoenolpyruvate-forming) | H(+) + oxaloacetate + phosphate ⇌ CO(2) + H2O + phosphoenolpyruvate | intracellular | 4.1.1.31 | BANAN_00365 | -
ATP:oxaloacetate carboxy-lyase (transphosphorylating;phosphoenolpyruvate-forming) | CO(2) + ADP + phosphoenolpyruvate ⇌ ATP + oxaloacetate | intracellular | 4.1.1.49 | BANAN_00365 | -

Subsystem: Carbon fixation in photosynthetic organisms